A KEGG organism pathway
Organism: Rhizobium sp. 11515TR (Prokaryotes > Bacteria > Alphaproteobacteria > Rhizobium) (part 2 of 2)
The steps and any description are KEGG's general ones. This genome's genes are matched to them by orthology.

[Further reactions]
* N6-Hydroxy-L-lysine <=> N6-Acetyl-N6-hydroxy-L-lysine. Acetyl-CoA + N6-Hydroxy-L-lysine <=> CoA + N6-Acetyl-N6-hydroxy-L-lysine (R03168, EC 2.3.1.102). Catalysed by acetyl CoA:N6-hydroxylysine acetyl transferase: CKA34_19745.
* D-Lysine <=> 6-Amino-2-oxohexanoate. D-Lysine + 2-Oxo acid <=> 6-Amino-2-oxohexanoate + D-Amino acid (R02851, EC 2.6.1.21). Catalysed by D-alanine transaminase: CKA34_12140.
* L-Serine <=> O-Acetyl-L-serine. L-Serine + Acetyl-CoA <=> O-Acetyl-L-serine + CoA (R00586, EC 2.3.1.30). Catalysed by serine O-acetyltransferase: cysE (CKA34_11890), cysE (CKA34_18270).
* Hydrogen sulfide + O-Acetyl-L-serine <=> Acetate + L-Cysteine. O-Acetyl-L-serine + Hydrogen sulfide <=> L-Cysteine + Acetate (R00897, EC 2.5.1.47). Catalysed by cysteine synthase: cysK (CKA34_05070), CKA34_11470.
* L-Serine <=> 5,10-Methylenetetrahydromethanopterin. L-Serine + 5,6,7,8-Tetrahydromethanopterin <=> 5,10-Methylenetetrahydromethanopterin + Glycine + H2O (R09099, EC 2.1.2.1). Catalysed by glycine hydroxymethyltransferase: glyA.
* 2-Phospho-D-glycerate <=> 3-Phospho-D-glycerate (R01518, EC 5.4.2.11). Catalysed by 2,3-bisphosphoglycerate-dependent phosphoglycerate mutase: CKA34_04070, CKA34_09225.
* alpha-D-Glucose 6-phosphate <=> beta-D-Fructose 6-phosphate (R02740, EC 5.3.1.9). Catalysed by glucose-6-phosphate isomerase: CKA34_05820.
* Benzene-1,2,4-triol <=> 2-Maleylacetate. Benzene-1,2,4-triol + Oxygen <=> 2-Maleylacetate (R03891, EC 1.13.11.37). Catalysed by hydroxyquinol 1,2-dioxygenase: CKA34_21585.
* Benzene-1,2,4-triol <=> 3-Hydroxy-cis,cis-muconate. Benzene-1,2,4-triol + Oxygen <=> 3-Hydroxy-cis,cis-muconate (R04061, EC 1.13.11.37). Catalysed by hydroxyquinol 1,2-dioxygenase: CKA34_21585.
* 3-Fumarylpyruvate <=> Fumarate + Pyruvate. 3-Fumarylpyruvate + H2O <=> Fumarate + Pyruvate (R01085, EC 3.7.1.20). Catalysed by fumarylpyruvate hydrolase: CKA34_13890.
* 3,4-Dihydroxybenzoate <=> 3-Carboxy-cis,cis-muconate. 3,4-Dihydroxybenzoate + Oxygen <=> 3-Carboxy-cis,cis-muconate (R01631, EC 1.13.11.3). Catalysed by protocatechuate 3,4-dioxygenase, alpha subunit: pcaG (CKA34_23960); protocatechuate 3,4-dioxygenase, beta subunit: pcaH (CKA34_23965).
* Formate <=> CO2. Formate + NAD+ <=> H+ + CO2 + NADH (R00519, EC 1.17.1.9). Catalysed by formate dehydrogenase major subunit: CKA34_19550; formate dehydrogenase iron-sulfur subunit: CKA34_19555; formate dehydrogenase subunit delta: CKA34_19540; formate dehydrogenase subunit gamma: CKA34_19560.
* 4-Nitrophenol <=> 4-Nitrocatechol. 4-Nitrophenol + Oxygen + NADH + H+ <=> 4-Nitrocatechol + NAD+ + H2O (R03023, EC 1.14.13.29). Catalysed by 4-nitrophenol 2-monooxygenase / 4-nitrocatechol 4-monooxygenase, oxygenase component: CKA34_21595.
* 4-Hydroxybenzoate <=> 3,4-Dihydroxybenzoate. 4-Hydroxybenzoate + Oxygen + NADPH + H+ <=> 3,4-Dihydroxybenzoate + NADP+ + H2O (R01298, EC 1.14.13.2). Catalysed by p-hydroxybenzoate 3-monooxygenase: pobA (CKA34_23985).
* 4-Hydroxybenzoate <=> 4-Hydroxybenzoyl-CoA. 4-Hydroxybenzoyl-CoA + H2O <=> 4-Hydroxybenzoate + CoA (R01301, EC 3.1.2.23). Catalysed by 4-hydroxybenzoyl-CoA thioesterase: CKA34_17190.
* 2,3-Dihydroxytoluene <=> 2-Hydroxy-6-keto-2,4-heptadienoate. 2,3-Dihydroxytoluene + Oxygen <=> 2-Hydroxy-6-keto-2,4-heptadienoate (R04089, EC 1.13.11.2). Catalysed by catechol 2,3-dioxygenase: CKA34_08455.
* S-(Hydroxymethyl)glutathione <=> S-Formylglutathione. S-(Hydroxymethyl)glutathione + NAD+ <=> S-Formylglutathione + NADH + H+ (R06983, EC 1.1.1.284). Catalysed by S-(hydroxymethyl)glutathione dehydrogenase / alcohol dehydrogenase: CKA34_12945, CKA34_20105.
* S-Formylglutathione <=> Formate. S-Formylglutathione + H2O <=> Formate + Glutathione (R00527, EC 3.1.2.12). Catalysed by S-formylglutathione hydrolase: fghA (CKA34_12955).
* Methylamine <=> N-Methyl-L-glutamate. Methylamine + L-Glutamate <=> Ammonia + N-Methyl-L-glutamate (R01586, EC 2.1.1.21). Catalysed by methylamine---glutamate N-methyltransferase subunit A: CKA34_31825; methylamine---glutamate N-methyltransferase subunit B: CKA34_31830; methylamine---glutamate N-methyltransferase subunit C: CKA34_31835.
* N-Methyl-L-glutamate <=> Formaldehyde. N-Methyl-L-glutamate + Acceptor + H2O <=> L-Glutamate + Formaldehyde + Reduced acceptor (R00609, EC 1.5.99.5). Catalysed by methylglutamate dehydrogenase subunit A: CKA34_16820, CKA34_31810; methylglutamate dehydrogenase subunit B: CKA34_16815, CKA34_31805; methylglutamate dehydrogenase subunit C: CKA34_16810, CKA34_31800; methylglutamate dehydrogenase subunit D: CKA34_16805, CKA34_31795.
* D-Gluconic acid <=> 6-Phospho-D-gluconate. ATP + D-Gluconic acid <=> ADP + 6-Phospho-D-gluconate (R01737, EC 2.7.1.12). Catalysed by gluconokinase: CKA34_06780, CKA34_19980.
* D-Gluconic acid <=> 2-Keto-D-gluconic acid. D-Gluconic acid + FAD <=> 2-Keto-D-gluconic acid + FADH2 (R01741, EC 1.1.99.3). Catalysed by gluconate 2-dehydrogenase alpha chain: CKA34_28830; gluconate 2-dehydrogenase gamma chain: CKA34_28835.
* L-Aspartate 4-semialdehyde <=> (2S,4S)-4-Hydroxy-2,3,4,5-tetrahydrodipicolinate. L-Aspartate 4-semialdehyde + Pyruvate <=> (2S,4S)-4-Hydroxy-2,3,4,5-tetrahydrodipicolinate + H2O (R10147, EC 4.3.3.7). Catalysed by 4-hydroxy-tetrahydrodipicolinate synthase: CKA34_07735, CKA34_08915, dapA (CKA34_11160), CKA34_20835, CKA34_21955, CKA34_22040, dapA (CKA34_26420), CKA34_28285, CKA34_30205.
* 5-Hydroxyectoine <=> (2S,3S)-2-Acetamido-3-hydroxy-4-aminobutyrate. 5-Hydroxyectoine + H2O <=> (2S,3S)-2-Acetamido-3-hydroxy-4-aminobutyrate (R13638, EC 3.5.4.44). Catalysed by ectoine hydrolase: doeA.
* (2S,3S)-2-Acetamido-3-hydroxy-4-aminobutyrate <=> 4-Amino-L-allothreonine. (2S,3S)-2-Acetamido-3-hydroxy-4-aminobutyrate + H2O <=> 4-Amino-L-allothreonine + Acetate (R13639, EC 3.5.1.125). Catalysed by N2-acetyl-L-2,4-diaminobutanoate deacetylase: doeB.
* 2-Oxohept-3-enedioate <=> 2,4-Dihydroxyhept-2-enedioate. 2-Oxohept-3-enedioate + H2O <=> 2,4-Dihydroxyhept-2-enedioate (R04132, EC 4.2.1.-). Catalysed by 2-oxo-hept-3-ene-1,7-dioate hydratase: hpaH (CKA34_25675).
* 3-Hydroxypimeloyl-CoA <=> 3-Oxopimeloyl-CoA. 3-Hydroxypimeloyl-CoA + NAD+ <=> 3-Oxopimeloyl-CoA + NADH + H+ (R05305, EC 1.1.1.35). Catalysed by 3-hydroxyacyl-CoA dehydrogenase / enoyl-CoA hydratase / 3-hydroxybutyryl-CoA epimerase: CKA34_06150; 3-hydroxyacyl-CoA dehydrogenase: CKA34_17200.
* Xanthine <=> Urate. Xanthine + NAD+ + H2O <=> Urate + NADH + H+ (R02103, EC 1.17.1.4). Catalysed by xanthine dehydrogenase YagR molybdenum-binding subunit: CKA34_24170, CKA34_27005; xanthine dehydrogenase YagS FAD-binding subunit: CKA34_24175, CKA34_27000; xanthine dehydrogenase small subunit: xdhA (CKA34_16060), xdhA (CKA34_32805); xanthine dehydrogenase large subunit: xdhB (CKA34_16065), xdhB (CKA34_32800); xanthine dehydrogenase YagT iron-sulfur-binding subunit: CKA34_24180, CKA34_26995.
* 5-Hydroxyisourate <=> 5-Hydroxy-2-oxo-4-ureido-2,5-dihydro-1H-imidazole-5-carboxylate. 5-Hydroxyisourate + H2O <=> 5-Hydroxy-2-oxo-4-ureido-2,5-dihydro-1H-imidazole-5-carboxylate (R06601, EC 3.5.2.17). Catalysed by 5-hydroxyisourate hydrolase: uraH (CKA34_16105), uraH (CKA34_32810).
* (S)-Allantoin <=> Allantoate. (S)-Allantoin + H2O <=> Allantoate (R02425, EC 3.5.2.5). Catalysed by allantoinase: CKA34_05260; allantoinase: CKA34_16125.
* Urea <=> HCO3- + Ammonia. Urea + 2 H2O <=> HCO3- + 2 Ammonia (R13420, EC 3.5.1.5). Catalysed by urease subunit alpha: ureC (CKA34_16725); urease subunit beta: CKA34_16740; urease subunit gamma: CKA34_16750.
* Ammonia <=> L-Glutamine. ATP + L-Glutamate + Ammonia <=> ADP + Orthophosphate + L-Glutamine (R00253, EC 6.3.1.2). Catalysed by glutamine synthetase: CKA34_06090, CKA34_06620, CKA34_08740, glnA (CKA34_12385), CKA34_14950, glnT (CKA34_31840).
* (S)-Ureidoglycine <=> (S)-Ureidoglycolate. (S)-Ureidoglycine + H2O <=> (S)-Ureidoglycolate + Ammonia (R05554, EC 3.5.3.26). Catalysed by (S)-ureidoglycine aminohydrolase: CKA34_25190.
* (S)-Allantoin <=> (R)(-)-Allantoin (R03925, EC 5.1.99.3). Catalysed by allantoin racemase: CKA34_20290, CKA34_33165.
* Urate <=> 5-Hydroxyisourate. Urate + NADH + H+ + Oxygen <=> 5-Hydroxyisourate + NAD+ + H2O (R09514, EC 1.14.13.113). Catalysed by FAD-dependent urate hydroxylase: CKA34_31150, CKA34_32630.
* Acrylic acid <=> Acrylamide. Acrylic acid + Ammonia <=> Acrylamide + H2O (R05551, EC 3.5.1.4). Catalysed by amidase: CKA34_22015.
* Acrylamide <=> Acrylonitrile. Acrylamide <=> Acrylonitrile + H2O (R05379, EC 4.2.1.84). Catalysed by nitrile hydratase subunit alpha: nthA (CKA34_03195), nthA (CKA34_14405); nitrile hydratase subunit beta: CKA34_03200, CKA34_03205, nthB (CKA34_14400).
* 3'-Phosphoadenylyl sulfate <=> Adenylyl sulfate. 3'-Phosphoadenylyl sulfate + H2O <=> Adenylyl sulfate + Orthophosphate (R00508, EC 3.1.3.7). Catalysed by 3'(2'), 5'-bisphosphate nucleotidase: cysQ (CKA34_16825).
* O-Succinyl-L-homoserine + Hydrogen sulfide <=> L-Homocysteine + Succinate (R01288, EC 2.5.1.-). Catalysed by O-succinylhomoserine sulfhydrylase: CKA34_05985.
* 3-Oxoadipate <=> 2-Maleylacetate. 3-Oxoadipate + NAD+ <=> 2-Maleylacetate + NADH + H+ (R02988, EC 1.3.1.32). Catalysed by maleylacetate reductase: CKA34_21590, CKA34_21655.
* 3-Oxoadipate <=> 2-Maleylacetate. 3-Oxoadipate + NADP+ <=> 2-Maleylacetate + NADPH + H+ (R02989, EC 1.3.1.32). Catalysed by maleylacetate reductase: CKA34_21590, CKA34_21655.
* 3-Oxoadipate <=> 3-Oxoadipyl-CoA. Succinyl-CoA + 3-Oxoadipate <=> Succinate + 3-Oxoadipyl-CoA (R02990, EC 2.8.3.6). Catalysed by 3-oxoadipate CoA-transferase, alpha subunit: CKA34_24000; 3-oxoadipate CoA-transferase, beta subunit: CKA34_24005.
* Anthranilate <=> Anthraniloyl-CoA. ATP + Anthranilate + CoA <=> AMP + Diphosphate + Anthraniloyl-CoA (R00982, EC 6.2.1.32). Catalysed by 2-aminobenzoate-CoA ligase: CKA34_17160.
* Anthraniloyl-CoA <=> 2-Amino-5-oxocyclohex-1-enecarbonyl-CoA. Anthraniloyl-CoA + Oxygen + 2 NADH + 2 H+ <=> 2-Amino-5-oxocyclohex-1-enecarbonyl-CoA + H2O + 2 NAD+ (R03998, EC 1.14.13.40). Catalysed by anthraniloyl-CoA monooxygenase: CKA34_17165.
* Anthraniloyl-CoA <=> 2-Amino-5-oxocyclohex-1-enecarbonyl-CoA. Anthraniloyl-CoA + Oxygen + 2 NADPH + 2 H+ <=> 2-Amino-5-oxocyclohex-1-enecarbonyl-CoA + H2O + 2 NADP+ (R03999, EC 1.14.13.40). Catalysed by anthraniloyl-CoA monooxygenase: CKA34_17165.
* Thiosulfate <=> Sulfite. Thiosulfate + Cyanide ion <=> Sulfite + Thiocyanate (R01931, EC 2.8.1.1). Catalysed by thiosulfate/3-mercaptopyruvate sulfurtransferase: CKA34_11460.
* Parapyruvate <=> Pyruvate. Parapyruvate <=> 2 Pyruvate (R00008, EC 4.1.3.17). Catalysed by 4-hydroxy-4-methyl-2-oxoglutarate aldolase: ligK (CKA34_29835).
* D-Glucose 1-phosphate <=> UDP-glucose. UTP + D-Glucose 1-phosphate <=> Diphosphate + UDP-glucose (R00289, EC 2.7.7.9). Catalysed by UTP--glucose-1-phosphate uridylyltransferase: galU (CKA34_17975), galU (CKA34_23670).
* UDP-glucose <=> UDP-glucuronate. UDP-glucose + H2O + 2 NAD+ <=> UDP-glucuronate + 2 NADH + 2 H+ (R00286, EC 1.1.1.22). Catalysed by UDPglucose 6-dehydrogenase: CKA34_16910, CKA34_30920.
* 4-Carboxy-4-hydroxy-2-oxoadipate <=> Pyruvate + Oxaloacetate. 4-Carboxy-4-hydroxy-2-oxoadipate <=> Oxaloacetate + Pyruvate (R00350, EC 4.1.3.17). Catalysed by 4-hydroxy-4-methyl-2-oxoglutarate aldolase: ligK.
* O-Phospho-L-serine <=> L-Serine. O-Phospho-L-serine + H2O <=> L-Serine + Orthophosphate (R00582, EC 3.1.3.3). Catalysed by phosphoserine phosphatase: serB (CKA34_14445).
* Ethanol <=> Acetaldehyde. Ethanol + NADP+ <=> Acetaldehyde + NADPH + H+ (R00746, EC 1.1.1.2). Catalysed by alcohol dehydrogenase (NADP+): CKA34_14330.
* Ethanol <=> Acetaldehyde. Ethanol + NAD+ <=> Acetaldehyde + NADH + H+ (R00754, EC 1.1.1.1). Catalysed by alcohol dehydrogenase: CKA34_08280; S-(hydroxymethyl)glutathione dehydrogenase / alcohol dehydrogenase: CKA34_12945, CKA34_20105; alcohol dehydrogenase, propanol-preferring: CKA34_21375, CKA34_27475.
* D-Fructose 1-phosphate <=> Glycerone phosphate. D-Fructose 1-phosphate <=> Glycerone phosphate + D-Glyceraldehyde (R02568, EC 4.1.2.13). Catalysed by fructose-bisphosphate aldolase, class I: CKA34_17660; fructose-bisphosphate aldolase, class II: CKA34_19780.
* alpha-D-Glucose <=> beta-D-Glucose (R01602, EC 5.1.3.3). Catalysed by aldose 1-epimerase: CKA34_01145.
* D-Glucono-1,5-lactone <=> D-Gluconic acid. D-Glucono-1,5-lactone + H2O <=> D-Gluconic acid (R01519, EC 3.1.1.17). Catalysed by gluconolactonase: CKA34_06230, CKA34_19660, CKA34_19955.
* beta-D-Glucose <=> beta-D-Glucose 6-phosphate. ATP + beta-D-Glucose <=> ADP + beta-D-Glucose 6-phosphate (R01600, EC 2.7.1.2). Catalysed by glucokinase: CKA34_04085; glucokinase: CKA34_26325.
* beta-D-Glucose <=> beta-D-Glucose 6-phosphate. Polyphosphate + beta-D-Glucose <=> Polyphosphate + beta-D-Glucose 6-phosphate (R02187, EC 2.7.1.63). Catalysed by polyphosphate glucokinase: CKA34_32015.
* alpha-D-Glucose <=> alpha-D-Glucose 6-phosphate. ATP + alpha-D-Glucose <=> ADP + alpha-D-Glucose 6-phosphate (R01786, EC 2.7.1.2). Catalysed by glucokinase: CKA34_04085; glucokinase: CKA34_26325.
* alpha-D-Glucose <=> alpha-D-Glucose 6-phosphate. Polyphosphate + alpha-D-Glucose <=> Polyphosphate + alpha-D-Glucose 6-phosphate (R02189, EC 2.7.1.63). Catalysed by polyphosphate glucokinase: CKA34_32015.
* D-Glucose 1-phosphate <=> alpha-D-Glucose 6-phosphate (R00959, EC 5.4.2.2). Catalysed by phosphoglucomutase: CKA34_18140.
* Butanoyl-CoA <=> Crotonoyl-CoA. Butanoyl-CoA + FAD <=> FADH2 + Crotonoyl-CoA (R01175, EC 1.3.8.1). Catalysed by butyryl-CoA dehydrogenase: CKA34_29710.
* myo-Inositol <=> 2,4,6/3,5-Pentahydroxycyclohexanone. myo-Inositol + NAD+ <=> 2,4,6/3,5-Pentahydroxycyclohexanone + NADH + H+ (R01183, EC 1.1.1.18). Catalysed by myo-inositol 2-dehydrogenase / D-chiro-inositol 1-dehydrogenase: iolG (CKA34_16265).
* 2,4,6/3,5-Pentahydroxycyclohexanone <=> 3D-3,5/4-Trihydroxycyclohexane-1,2-dione. 2,4,6/3,5-Pentahydroxycyclohexanone <=> 3D-3,5/4-Trihydroxycyclohexane-1,2-dione + H2O (R02782, EC 4.2.1.44). Catalysed by inosose dehydratase: iolE (CKA34_08845).
* 3D-3,5/4-Trihydroxycyclohexane-1,2-dione <=> 5-Deoxy-D-glucuronate. 3D-3,5/4-Trihydroxycyclohexane-1,2-dione + H2O <=> 5-Deoxy-D-glucuronate (R08603, EC 3.7.1.22). Catalysed by 3D-(3,5/4)-trihydroxycyclohexane-1,2-dione acylhydrolase (decyclizing): iolD (CKA34_08850).
* 5-Deoxy-D-glucuronate <=> 2-Deoxy-5-keto-D-gluconic acid (R08503, EC 5.3.1.30). Catalysed by 5-deoxy-glucuronate isomerase: iolB (CKA34_08840).
* 2-Deoxy-5-keto-D-gluconic acid <=> 2-Deoxy-5-keto-D-gluconic acid 6-phosphate. 2-Deoxy-5-keto-D-gluconic acid + ATP <=> 2-Deoxy-5-keto-D-gluconic acid 6-phosphate + ADP (R05661, EC 2.7.1.92). Catalysed by 5-dehydro-2-deoxygluconokinase: iolC (CKA34_08855).
* Pyridoxine <=> Pyridoxal. Pyridoxine + NADP+ <=> Pyridoxal + NADPH + H+ (R01708, EC 1.1.1.65). Catalysed by pyridoxine 4-dehydrogenase: CKA34_05730, CKA34_06895, CKA34_21365.
* Pyridoxamine <=> Pyridoxal. Pyridoxamine + H2O + Oxygen <=> Pyridoxal + Ammonia + Hydrogen peroxide (R01710, EC 1.4.3.5). Catalysed by pyridoxamine 5'-phosphate oxidase: pdxH (CKA34_07640), pdxH (CKA34_31930).
* Pyridoxine <=> Pyridoxal. Pyridoxine + Oxygen <=> Pyridoxal + Hydrogen peroxide (R01711, EC 1.4.3.5). Catalysed by pyridoxamine 5'-phosphate oxidase: pdxH.
* L-Homoserine <=> O-Phospho-L-homoserine. ATP + L-Homoserine <=> ADP + O-Phospho-L-homoserine (R01771, EC 2.7.1.39). Catalysed by homoserine kinase type II: CKA34_07725.
* O-Phospho-L-homoserine <=> L-Threonine. O-Phospho-L-homoserine + H2O <=> L-Threonine + Orthophosphate (R01466, EC 4.2.3.1). Catalysed by threonine synthase: CKA34_07815.
* L-Threonine <=> Glycine. L-Threonine <=> Glycine + Acetaldehyde (R00751, EC 4.1.2.48). Catalysed by threonine aldolase: CKA34_18005.
* L-Homoserine <=> L-Aspartate 4-semialdehyde. L-Homoserine + NAD+ <=> L-Aspartate 4-semialdehyde + NADH + H+ (R01773, EC 1.1.1.3). Catalysed by homoserine dehydrogenase: CKA34_11785.
* L-Homoserine <=> L-Aspartate 4-semialdehyde. L-Homoserine + NADP+ <=> L-Aspartate 4-semialdehyde + NADPH + H+ (R01775, EC 1.1.1.3). Catalysed by homoserine dehydrogenase: CKA34_11785.
* L-Homoserine <=> O-Succinyl-L-homoserine. Succinyl-CoA + L-Homoserine <=> CoA + O-Succinyl-L-homoserine (R01777, EC 2.3.1.46). Catalysed by homoserine O-succinyltransferase/O-acetyltransferase: CKA34_01135.
* L-Rhamnose <=> L-Rhamnulose (R02437, EC 5.3.1.14). Catalysed by L-rhamnose isomerase / sugar isomerase: rhaI (CKA34_22865).
* L-Rhamnonate <=> 2-Dehydro-3-deoxy-L-rhamnonate. L-Rhamnonate <=> 2-Dehydro-3-deoxy-L-rhamnonate + H2O (R03774, EC 4.2.1.90). Catalysed by L-rhamnonate dehydratase: CKA34_19605.
* epsilon-Caprolactone <=> 6-Hydroxyhexanoic acid. epsilon-Caprolactone + H2O <=> 6-Hydroxyhexanoic acid (R03751, EC 3.1.1.17). Catalysed by gluconolactonase: CKA34_06230, CKA34_19660, CKA34_19955.
* 4-Hydroxyphenylacetate <=> 3,4-Dihydroxyphenylacetate. 4-Hydroxyphenylacetate + Oxygen + NADH + H+ <=> 3,4-Dihydroxyphenylacetate + NAD+ + H2O (R02698, EC 1.14.14.9). Catalysed by 4-hydroxyphenylacetate 3-monooxygenase: CKA34_25750.
* N-Succinyl-LL-2,6-diaminoheptanedioate <=> LL-2,6-Diaminoheptanedioate. N-Succinyl-LL-2,6-diaminoheptanedioate + H2O <=> Succinate + LL-2,6-Diaminoheptanedioate (R02734, EC 3.5.1.18). Catalysed by succinyl-diaminopimelate desuccinylase: CKA34_05600, CKA34_29145.
* LL-2,6-Diaminoheptanedioate <=> meso-2,6-Diaminoheptanedioate (R02735, EC 5.1.1.7). Catalysed by diaminopimelate epimerase: CKA34_00425.
* meso-2,6-Diaminoheptanedioate <=> L-Lysine. meso-2,6-Diaminoheptanedioate <=> L-Lysine + CO2 (R00451, EC 4.1.1.20). Catalysed by diaminopimelate decarboxylase: lysA (CKA34_19265), CKA34_19760.
* L-Fuculose 1-phosphate <=> (S)-Lactaldehyde + Glycerone phosphate. L-Fuculose 1-phosphate <=> Glycerone phosphate + (S)-Lactaldehyde (R02262, EC 4.1.2.17). Catalysed by L-fuculose-phosphate aldolase: CKA34_25160.
* 2-Carboxy-2,5-dihydro-5-oxofuran-2-acetate <=> 3-Carboxy-cis,cis-muconate (R03307, EC 5.5.1.2). Catalysed by 3-carboxy-cis,cis-muconate cycloisomerase: CKA34_23955.
* 2-Carboxy-2,5-dihydro-5-oxofuran-2-acetate <=> 2-Oxo-2,3-dihydrofuran-5-acetate. 2-Carboxy-2,5-dihydro-5-oxofuran-2-acetate <=> 2-Oxo-2,3-dihydrofuran-5-acetate + CO2 (R03470, EC 4.1.1.44). Catalysed by 4-carboxymuconolactone decarboxylase: pcaC (CKA34_23970).
* 3-Hydroxy-3-(4-methylpent-3-en-1-yl)glutaryl-CoA <=> 7-Methyl-3-oxo-6-octenoyl-CoA. 3-Hydroxy-3-(4-methylpent-3-en-1-yl)glutaryl-CoA <=> 7-Methyl-3-oxo-6-octenoyl-CoA + Acetate (R08090, EC 4.1.3.4). Catalysed by hydroxymethylglutaryl-CoA lyase: CKA34_08175.
* (2E)-5-Methylhexa-2,4-dienoyl-CoA <=> 3-Hydroxy-5-methylhex-4-enoyl-CoA. (2E)-5-Methylhexa-2,4-dienoyl-CoA + H2O <=> 3-Hydroxy-5-methylhex-4-enoyl-CoA (R08093, EC 4.2.1.17). Catalysed by enoyl-CoA hydratase: CKA34_05285; 3-hydroxyacyl-CoA dehydrogenase / enoyl-CoA hydratase / 3-hydroxybutyryl-CoA epimerase: CKA34_06150.
* 3-Hydroxy-5-methylhex-4-enoyl-CoA <=> 5-Methyl-3-oxo-4-hexenoyl-CoA. 3-Hydroxy-5-methylhex-4-enoyl-CoA + NAD+ <=> 5-Methyl-3-oxo-4-hexenoyl-CoA + NADH + H+ (R08094, EC 1.1.1.35). Catalysed by 3-hydroxyacyl-CoA dehydrogenase / enoyl-CoA hydratase / 3-hydroxybutyryl-CoA epimerase: CKA34_06150.
* (S)-4-Hydroxymandelate <=> 4-Hydroxyphenylglyoxylate. (S)-4-Hydroxymandelate + Acceptor <=> 4-Hydroxyphenylglyoxylate + Reduced acceptor (R04160, EC 1.1.99.31). Catalysed by (S)-mandelate dehydrogenase: CKA34_03290, CKA34_26460.
* 2-Chloromaleylacetate <=> 2-Maleylacetate. 2-Chloromaleylacetate + NADH <=> 2-Maleylacetate + NAD+ + Cl- (R05355, EC 1.3.1.32). Catalysed by maleylacetate reductase: CKA34_21590, CKA34_21655.
* O-Phospho-L-serine <=> 3-Phosphonooxypyruvate. O-Phospho-L-serine + 2-Oxoglutarate <=> 3-Phosphonooxypyruvate + L-Glutamate (R04173, EC 2.6.1.52). Catalysed by phosphoserine aminotransferase: CKA34_17385.
* 2,3,4,5-Tetrahydrodipicolinate <=> (2S,4S)-4-Hydroxy-2,3,4,5-tetrahydrodipicolinate. 2,3,4,5-Tetrahydrodipicolinate + NAD+ + H2O <=> (2S,4S)-4-Hydroxy-2,3,4,5-tetrahydrodipicolinate + NADH + H+ (R04198, EC 1.17.1.8). Catalysed by 4-hydroxy-tetrahydrodipicolinate reductase: CKA34_04075.
* 2,3,4,5-Tetrahydrodipicolinate <=> (2S,4S)-4-Hydroxy-2,3,4,5-tetrahydrodipicolinate. 2,3,4,5-Tetrahydrodipicolinate + NADP+ + H2O <=> (2S,4S)-4-Hydroxy-2,3,4,5-tetrahydrodipicolinate + NADPH + H+ (R04199, EC 1.17.1.8). Catalysed by 4-hydroxy-tetrahydrodipicolinate reductase: CKA34_04075.
* Protoanemonin <=> cis-Acetylacrylate. Protoanemonin + H2O <=> cis-Acetylacrylate (R05510, EC 3.1.1.45). Catalysed by carboxymethylenebutenolidase: CKA34_06865, CKA34_18965.
* 2-Bromomaleylacetate <=> 2-Maleylacetate. 2-Bromomaleylacetate + NADH + H+ <=> 2-Maleylacetate + NAD+ + Bromide (R07781, EC 1.3.1.32). Catalysed by maleylacetate reductase: CKA34_21590, CKA34_21655.
* 2,3,4,5-Tetrahydrodipicolinate <=> N-Succinyl-2-L-amino-6-oxoheptanedioate. Succinyl-CoA + 2,3,4,5-Tetrahydrodipicolinate + H2O <=> CoA + N-Succinyl-2-L-amino-6-oxoheptanedioate (R04365, EC 2.3.1.117). Catalysed by 2,3,4,5-tetrahydropyridine-2,6-dicarboxylate N-succinyltransferase: dapD (CKA34_05605).
* N-Succinyl-LL-2,6-diaminoheptanedioate <=> N-Succinyl-2-L-amino-6-oxoheptanedioate. N-Succinyl-LL-2,6-diaminoheptanedioate + 2-Oxoglutarate <=> N-Succinyl-2-L-amino-6-oxoheptanedioate + L-Glutamate (R04475, EC 2.6.1.17). Catalysed by acetylornithine/N-succinyldiaminopimelate aminotransferase: CKA34_05960.
* (1E,3E)-4-Hydroxybuta-1,3-diene-1,2,4-tricarboxylate <=> (1E)-4-Oxobut-1-ene-1,2,4-tricarboxylate. (1E)-4-Oxobut-1-ene-1,2,4-tricarboxylate <=> (1E,3E)-4-Hydroxybuta-1,3-diene-1,2,4-tricarboxylate (R07839, EC 5.3.2.8). Catalysed by 4-oxalomesaconate tautomerase: CKA34_29830.
* cis-4-Carboxymethylenebut-2-en-4-olide <=> 2-Maleylacetate. cis-4-Carboxymethylenebut-2-en-4-olide + H2O <=> 2-Maleylacetate (R03893, EC 3.1.1.45). Catalysed by carboxymethylenebutenolidase: CKA34_06865, CKA34_18965.
* 3-Sulfocatechol <=> 2-Hydroxymuconate. 3-Sulfocatechol + Oxygen + H2O <=> 2-Hydroxymuconate + Sulfite (R07795, EC 1.13.11.2). Catalysed by catechol 2,3-dioxygenase: CKA34_08455.
* Chloroacetaldehyde <=> Chloroacetic acid. Chloroacetaldehyde + NAD+ + H2O <=> Chloroacetic acid + NADH + H+ (R05286, EC 1.2.1.3). Catalysed by aldehyde dehydrogenase (NAD+): CKA34_23510, CKA34_29200, CKA34_30310.
* Chloroacetic acid <=> Glycolate. Chloroacetic acid + H2O <=> Glycolate + Hydrochloric acid (R05287, EC 3.8.1.2, 3.8.1.3). Catalysed by 2-haloacid dehalogenase: CKA34_29220; haloacetate dehalogenase: CKA34_33395.
* trans-3-Chloro-2-propene-1-ol <=> trans-3-Chloroallyl aldehyde. trans-3-Chloro-2-propene-1-ol + NAD+ <=> trans-3-Chloroallyl aldehyde + NADH + H+ (R05233, EC 1.1.1.1). Catalysed by alcohol dehydrogenase: CKA34_08280; S-(hydroxymethyl)glutathione dehydrogenase / alcohol dehydrogenase: CKA34_12945, CKA34_20105; alcohol dehydrogenase, propanol-preferring: CKA34_21375, CKA34_27475.
* trans-3-Chloroallyl aldehyde <=> trans-3-Chloroacrylic acid. trans-3-Chloroallyl aldehyde + H2O <=> trans-3-Chloroacrylic acid + 2 H+ (R05237, EC 1.2.1.3). Catalysed by aldehyde dehydrogenase (NAD+): CKA34_23510, CKA34_29200, CKA34_30310.
* cis-3-Chloro-2-propene-1-ol <=> cis-3-Chloroallyl aldehyde. cis-3-Chloro-2-propene-1-ol + NAD+ <=> cis-3-Chloroallyl aldehyde + NADH + H+ (R05234, EC 1.1.1.1). Catalysed by alcohol dehydrogenase: CKA34_08280; S-(hydroxymethyl)glutathione dehydrogenase / alcohol dehydrogenase: CKA34_12945, CKA34_20105; alcohol dehydrogenase, propanol-preferring: CKA34_21375, CKA34_27475.
* cis-3-Chloroallyl aldehyde <=> cis-3-Chloroacrylic acid. cis-3-Chloroallyl aldehyde + H2O <=> cis-3-Chloroacrylic acid + 2 H+ (R05238, EC 1.2.1.3). Catalysed by aldehyde dehydrogenase (NAD+): CKA34_23510, CKA34_29200, CKA34_30310.
* Nitrobenzene <=> Nitrosobenzene. Nitrobenzene + NADPH + H+ <=> Nitrosobenzene + NADP+ + H2O (R05401, EC 1.7.1.16). Catalysed by nitrobenzene nitroreductase: CKA34_21630.
* Nitrosobenzene <=> Hydroxylaminobenzene. Nitrosobenzene + NADPH + H+ <=> Hydroxylaminobenzene + NADP+ (R05400, EC 1.7.1.16). Catalysed by nitrobenzene nitroreductase: CKA34_21630.
* 3-Vinylcatechol <=> 2-Hydroxy-6-oxoocta-2,4,7-trienoate. 3-Vinylcatechol + Oxygen <=> 2-Hydroxy-6-oxoocta-2,4,7-trienoate (R05404, EC 1.13.11.2). Catalysed by catechol 2,3-dioxygenase: CKA34_08455.
* 3-(3-Hydroxyphenyl)propanoic acid <=> 3-(2,3-Dihydroxyphenyl)propanoate. 3-(3-Hydroxyphenyl)propanoic acid + Oxygen + NADH + H+ <=> 3-(2,3-Dihydroxyphenyl)propanoate + H2O + NAD+ (R06786, EC 1.14.13.127). Catalysed by 3-(3-hydroxy-phenyl)propionate hydroxylase: CKA34_33090.
* Phenylpropanoate <=> cis-3-(Carboxy-ethyl)-3,5-cyclo-hexadiene-1,2-diol. Phenylpropanoate + Oxygen + NADH + H+ <=> cis-3-(Carboxy-ethyl)-3,5-cyclo-hexadiene-1,2-diol + NAD+ (R06782, EC 1.14.12.19). Catalysed by 3-phenylpropionate/trans-cinnamate dioxygenase ferredoxin reductase component: CKA34_08870, CKA34_20135, CKA34_26575; 3-phenylpropionate/trans-cinnamate dioxygenase ferredoxin component: CKA34_20130, CKA34_26580.
* 4-Chlorocatechol <=> 5-Chloro-2-hydroxymuconic semialdehyde. 4-Chlorocatechol + Oxygen <=> 5-Chloro-2-hydroxymuconic semialdehyde (R05406, EC 1.13.11.2). Catalysed by catechol 2,3-dioxygenase: CKA34_08455.
* cis-2-Chloro-4-carboxymethylenebut-2-en-1,4-olide <=> 2-Chloromaleylacetate. cis-2-Chloro-4-carboxymethylenebut-2-en-1,4-olide + H2O <=> 2-Chloromaleylacetate (R05511, EC 3.1.1.45). Catalysed by carboxymethylenebutenolidase: CKA34_06865, CKA34_18965.
* trans-4-Carboxymethylenebut-2-en-4-olide <=> 2-Maleylacetate. trans-4-Carboxymethylenebut-2-en-4-olide + H2O <=> 2-Maleylacetate (R06838, EC 3.1.1.45). Catalysed by carboxymethylenebutenolidase: CKA34_06865, CKA34_18965.
* Hydroxyatrazine <=> N-Isopropylammelide. Hydroxyatrazine + H2O <=> N-Isopropylammelide + Ethylamine (R05559, EC 3.5.4.43). Catalysed by hydroxydechloroatrazine ethylaminohydrolase: CKA34_23020.
* Cyanuric acid <=> 1-Carboxybiuret. Cyanuric acid + H2O <=> 1-Carboxybiuret (R12332, EC 3.5.2.15). Catalysed by cyanuric acid amidohydrolase: CKA34_30155.
* Urea-1-carboxylate <=> CO2. Urea-1-carboxylate + H2O <=> 2 CO2 + 2 Ammonia (R00005, EC 3.5.1.54). Catalysed by allophanate hydrolase: atzF (CKA34_26525), atzF (CKA34_31170).
* Biuret <=> Urea-1-carboxylate. Biuret + H2O <=> Urea-1-carboxylate + Ammonia (R05563, EC 3.5.1.84). Catalysed by biuret amidohydrolase: CKA34_30150, CKA34_30165, CKA34_31175, CKA34_31180.
* 2-Chloro-4-hydroxy-6-amino-1,3,5-triazine <=> Ammelide. 2-Chloro-4-hydroxy-6-amino-1,3,5-triazine + H2O <=> Ammelide + Hydrochloric acid (R06966, EC 3.5.4.43). Catalysed by hydroxydechloroatrazine ethylaminohydrolase: CKA34_23020.
* D-Mannonate <=> 2-Dehydro-3-deoxy-D-gluconate. D-Mannonate <=> 2-Dehydro-3-deoxy-D-gluconate + H2O (R05606, EC 4.2.1.8). Catalysed by mannonate dehydratase: uxuA (CKA34_23185), CKA34_29550; mannonate dehydratase: CKA34_25820.
* Trimethylamine N-oxide <=> Trimethylamine. Trimethylamine + NADPH + H+ + Oxygen <=> Trimethylamine N-oxide + NADP+ + H2O (R05623, EC 1.14.13.148). Catalysed by trimethylamine monooxygenase: CKA34_31875.
* N-Cyclohexylformamide <=> Cyclohexyl isocyanide. N-Cyclohexylformamide <=> Cyclohexyl isocyanide + H2O (R05771, EC 4.2.1.103). Catalysed by cyclohexyl-isocyanide hydratase: CKA34_22720.
* 2,5-Dichloro-carboxymethylenebut-2-en-4-olide <=> 2,5-Dichloro-4-oxohex-2-enedioate. 2,5-Dichloro-carboxymethylenebut-2-en-4-olide + H2O <=> 2,5-Dichloro-4-oxohex-2-enedioate (R06835, EC 3.1.1.45). Catalysed by carboxymethylenebutenolidase: CKA34_06865, CKA34_18965.
* 2,5-Dichloro-4-oxohex-2-enedioate <=> 2-Chloro-3-oxoadipate. 2,5-Dichloro-4-oxohex-2-enedioate + 2 NADH + 2 H+ <=> 2-Chloro-3-oxoadipate + Hydrochloric acid + 2 NAD+ (R06848, EC 1.3.1.32). Catalysed by maleylacetate reductase: CKA34_21590, CKA34_21655.
* 1-Hydroxymethylnaphthalene <=> 1-Naphthaldehyde. 1-Hydroxymethylnaphthalene + NAD+ <=> 1-Naphthaldehyde + NADH + H+ (R06917, EC 1.1.1.1). Catalysed by alcohol dehydrogenase: CKA34_08280; S-(hydroxymethyl)glutathione dehydrogenase / alcohol dehydrogenase: CKA34_12945, CKA34_20105; alcohol dehydrogenase, propanol-preferring: CKA34_21375, CKA34_27475.
* (2-Naphthyl)methanol <=> 2-Naphthaldehyde. (2-Naphthyl)methanol + NAD+ <=> 2-Naphthaldehyde + NADH + H+ (R06927, EC 1.1.1.1). Catalysed by alcohol dehydrogenase: CKA34_08280; S-(hydroxymethyl)glutathione dehydrogenase / alcohol dehydrogenase: CKA34_12945, CKA34_20105; alcohol dehydrogenase, propanol-preferring: CKA34_21375, CKA34_27475.
* Phenylacetonitrile <=> 2-Phenylacetamide. Phenylacetonitrile + H2O <=> 2-Phenylacetamide (R07854, EC 4.2.1.84). Catalysed by nitrile hydratase subunit alpha: nthA; nitrile hydratase subunit beta: CKA34_03200, CKA34_03205, nthB.
* 2-Phenylacetamide <=> Phenylacetic acid. 2-Phenylacetamide + H2O <=> Phenylacetic acid + Ammonia (R02540, EC 3.5.1.4). Catalysed by amidase: CKA34_22015.
* (S)-Mandelate <=> alpha-Oxo-benzeneacetic acid. (S)-Mandelate + FMN <=> alpha-Oxo-benzeneacetic acid + Reduced FMN (R07664, EC 1.1.99.31). Catalysed by (S)-mandelate dehydrogenase: CKA34_03290, CKA34_26460.
* Bromoxynil <=> 3,5-Dibromo-4-hydroxybenzamide. Bromoxynil + H2O <=> 3,5-Dibromo-4-hydroxybenzamide (R07780, EC 4.2.1.84). Catalysed by nitrile hydratase subunit alpha: nthA; nitrile hydratase subunit beta: CKA34_03200, CKA34_03205, nthB.
* Benzonitrile <=> Benzamide. Benzonitrile + H2O <=> Benzamide (R05596, EC 4.2.1.84). Catalysed by nitrile hydratase subunit alpha: nthA; nitrile hydratase subunit beta: CKA34_03200, CKA34_03205, nthB.
* Benzamide <=> Benzoate. Benzamide + H2O <=> Benzoate + Ammonia (R05590, EC 3.5.1.4). Catalysed by amidase: CKA34_22015.
* Trinitrotoluene <=> 4-Hydroxylamino-2,6-dinitrotoluene. Trinitrotoluene + 2 NADPH + 2 H+ <=> 4-Hydroxylamino-2,6-dinitrotoluene + 2 NADP+ + H2O (R08014, EC 1.-.-.-). Catalysed by N-ethylmaleimide reductase: CKA34_04165, CKA34_15410.
* Trinitrotoluene <=> 4-Hydroxylamino-2,6-dinitrotoluene. Trinitrotoluene + 2 NADH + 2 H+ <=> 4-Hydroxylamino-2,6-dinitrotoluene + 2 NAD+ + H2O (R08017, EC 1.-.-.-). Catalysed by N-ethylmaleimide reductase: CKA34_04165, CKA34_15410.
* Trinitrotoluene <=> 2-Hydroxylamino-4,6-dinitrotoluene. Trinitrotoluene + 2 NADH + 2 H+ <=> 2-Hydroxylamino-4,6-dinitrotoluene + 2 NAD+ + H2O (R08042, EC 1.-.-.-). Catalysed by N-ethylmaleimide reductase: CKA34_04165, CKA34_15410.
* 5-Fluoromuconolactone <=> 2-Maleylacetate. 5-Fluoromuconolactone + H2O <=> 2-Maleylacetate + Hydrofluoric acid (R08120, EC 3.1.1.45). Catalysed by carboxymethylenebutenolidase: CKA34_06865, CKA34_18965.
* 4-Fluoromuconolactone <=> 2-Maleylacetate. 4-Fluoromuconolactone + H2O <=> 2-Maleylacetate + Hydrofluoric acid (R08121, EC 3.1.1.45). Catalysed by carboxymethylenebutenolidase: CKA34_06865, CKA34_18965.
* L-Fucose <=> L-Fucono-1,5-lactone. L-Fucose + NAD+ <=> L-Fucono-1,5-lactone + NADH + H+ (R08926, EC 1.1.1.122). Catalysed by D-threo-aldose 1-dehydrogenase: CKA34_23760.
* L-Fuconate <=> 2-Dehydro-3-deoxy-L-fuconate. L-Fuconate <=> 2-Dehydro-3-deoxy-L-fuconate + H2O (R03688, EC 4.2.1.68). Catalysed by L-fuconate dehydratase: CKA34_17265.
* 2-Dehydro-3-deoxy-L-fuconate <=> 2,4-Diketo-3-deoxy-L-fuconate. 2-Dehydro-3-deoxy-L-fuconate + NAD+ <=> 2,4-Diketo-3-deoxy-L-fuconate + NADH + H+ (R10690, EC 1.1.1.434). Catalysed by 2-dehydro-3-deoxy-L-fuconate 4-dehydrogenase: CKA34_18515.
* 2,3,5-Trichlorodienelactone <=> 2,3,5-Trichloromaleylacetate. 2,3,5-Trichlorodienelactone + H2O <=> 2,3,5-Trichloromaleylacetate (R09136, EC 3.1.1.45). Catalysed by carboxymethylenebutenolidase: CKA34_06865, CKA34_18965.
* 2,3,5-Trichloromaleylacetate <=> 2,4-Dichloro-3-oxoadipate. 2,3,5-Trichloromaleylacetate + 2 NADH + 2 H+ <=> 2,4-Dichloro-3-oxoadipate + 2 NAD+ + Hydrochloric acid (R09137, EC 1.3.1.32). Catalysed by maleylacetate reductase: CKA34_21590, CKA34_21655.
* 2,3,5-Trichloromaleylacetate <=> 2,4-Dichloro-3-oxoadipate. 2,3,5-Trichloromaleylacetate + 2 NADPH + 2 H+ <=> 2,4-Dichloro-3-oxoadipate + 2 NADP+ + Hydrochloric acid (R09138, EC 1.3.1.32). Catalysed by maleylacetate reductase: CKA34_21590, CKA34_21655.
* 3-Chloro-2-methyldienelactone <=> 3-Chloro-2-methylmaleylacetate. 3-Chloro-2-methyldienelactone + H2O <=> 3-Chloro-2-methylmaleylacetate (R09220, EC 3.1.1.45). Catalysed by carboxymethylenebutenolidase: CKA34_06865, CKA34_18965.
* 2-Chloro-5-methyl-cis-dienelactone <=> 2-Chloro-5-methylmaleylacetate. 2-Chloro-5-methyl-cis-dienelactone + H2O <=> 2-Chloro-5-methylmaleylacetate (R09222, EC 3.1.1.45). Catalysed by carboxymethylenebutenolidase: CKA34_06865, CKA34_18965.
* 2-Chloro-5-methylmaleylacetate <=> 5-Methylmaleylacetate. 2-Chloro-5-methylmaleylacetate + NADH + H+ <=> 5-Methylmaleylacetate + NAD+ + Hydrochloric acid (R09223, EC 1.3.1.32). Catalysed by maleylacetate reductase: CKA34_21590, CKA34_21655.
* 5-Methylmaleylacetate <=> 2-Methyl-3-oxoadipate. 5-Methylmaleylacetate + NADH + H+ <=> 2-Methyl-3-oxoadipate + NAD+ (R09224, EC 1.3.1.32). Catalysed by maleylacetate reductase: CKA34_21590, CKA34_21655.
* Ethanol <=> Acetaldehyde. Ethanol + Ubiquinone <=> Acetaldehyde + Ubiquinol (R09479, EC 1.1.5.5). Catalysed by alcohol dehydrogenase (quinone), cytochrome c subunit: CKA34_24210.
* 1D-chiro-Inositol <=> 1-Keto-D-chiro-inositol. 1D-chiro-Inositol + NAD+ <=> 1-Keto-D-chiro-inositol + NADH + H+ (R09951, EC 1.1.1.369). Catalysed by myo-inositol 2-dehydrogenase / D-chiro-inositol 1-dehydrogenase: iolG.
* 1-Keto-D-chiro-inositol <=> 2,4,6/3,5-Pentahydroxycyclohexanone (R09952, EC 5.3.99.11). Catalysed by 2-keto-myo-inositol isomerase: CKA34_26595.
* Methanesulfonic acid <=> Sulfite. Methanesulfonic acid + Reduced FMN + Oxygen <=> FMN + Sulfite + H2O + Formaldehyde (R10206, EC 1.14.14.34, 1.14.14.5). Catalysed by FMN reductase: msuE (CKA34_22460); alkanesulfonate monooxygenase: ssuD (CKA34_13735), CKA34_21015, CKA34_31080.
* Oxamate <=> Ammonia + Oxalate. Oxamate + H2O <=> Oxalate + Ammonia (R11617, EC 3.5.1.126). Catalysed by oxamate amidohydrolase: CKA34_22955.
* 2-Aminoethylphosphonate <=> Phosphonoacetaldehyde. 2-Aminoethylphosphonate + Oxygen + H2O <=> Phosphonoacetaldehyde + Ammonia + Hydrogen peroxide (R13389, EC 1.5.3.27). Catalysed by 2-(methylaminoethyl)phosphonate oxidase: CKA34_25010.
* Guanidine <=> Carboxyguanidine. ATP + Guanidine + HCO3- <=> ADP + Orthophosphate + Carboxyguanidine (R13626, EC 6.3.4.26). Catalysed by urea/guanidine carboxylase: uca (CKA34_26530).

[Other genes on the map]
* CKA34_05750: transporter [K02431; EC 5.1.3.29]
* CKA34_18660: ribose ABC transporter [K02431; EC 5.1.3.29]
* CKA34_13430: 2Fe-2S ferredoxin [K04755]
* CKA34_25365: (2Fe-2S)-binding protein [K04755]
* sfnG (CKA34_25780): dimethyl sulfone monooxygenase SfnG [K17228; EC 1.14.14.35]

This pathway is Microbial metabolism in diverse environments - Rhizobium sp. 11515TR.
KEGG pathway rhr01120

[Modules complete in this genome]
* Pentose phosphate pathway (Pentose phosphate cycle) (M00004)
* Pentose phosphate pathway, oxidative phase, glucose-6P => ribulose-5P (M00006)
* Pentose phosphate pathway, non-oxidative phase, fructose-6P => ribose-5P (M00007)
* Entner-Doudoroff pathway, glucose-6P => glyceraldehyde-3P + pyruvate (M00008)
* Assimilatory nitrate reduction, nitrate => ammonia (M00531)
* CAM (Crassulacean acid metabolism), light (M00169)
* Ectoine degradation, ectoine => aspartate (M00919)
